AGORA2 Dorea formicigenerans 4 6 53AFAA: Propanoate metabolism
Organism: Dorea formicigenerans 4 6 53AFAA
9 reactions and 16 genes.

1. 2-Hydroxybutyrate:NAD+ Oxidoreductase, EC 1.1.1.27
   2-Hydroxybutyrate + NAD+ ⇌ 2-Oxobutanoate + H+ + NADH  (cytosol)
   Genes: HMPREF9457_RS09295 or WP_044912004.1
   Rhea 36374; KEGG R01000; MetaNetX MNXR94796

2. 2-Oxobutanoate formate lyase, EC 2.3.1.54
   2-Oxobutanoate + CoA → Formate + Propanoyl-CoA  (cytosol)
   Genes: HMPREF9457_RS00930 or HMPREF9457_RS05470
   MetaNetX MNXR3938

3. S 2 Methyl 3 oxopropanoyl CoA pyruvate carboxyltransferase
   (S)-methylmalonyl-CoA(5-) + Pyruvate ⇌ Oxaloacetate + Propanoyl-CoA  (cytosol)
   Genes: WP_005336723.1 or HMPREF9457_RS01870
   MetaNetX MNXR84576

4. Malonyl CoA pyruvate carboxytransferase
   Malonyl-CoA + Pyruvate ⇌ Acetyl-CoA + Oxaloacetate  (cytosol)
   Genes: WP_005336723.1 or HMPREF9457_RS01870
   MetaNetX MNXR14578

5. Acetoacetyl Coenzyme A:Acetate Coa-Transferase, EC 6.2.1.16
   Acetoacetate + ATP + CoA → Acetoacetyl-CoA + AMP + Diphosphate  (cytosol)
   Genes: (HMPREF9457_RS14965 or HMPREF9457_RS17260 or HMPREF9457_RS05140) and unknown gene
   Rhea 16120; KEGG R01357; MetaNetX MNXR95136

6. ATP:branched-chain-fatty-acid 1-phosphotransferase
   ATP + H+ + Isobutyrate, 2-Methylpropanoate ⇌ 2-Methylpropanoyl phosphate + ADP  (cytosol)
   Genes: WP_005339755.1 or WP_005336314.1

7. (S)-Methylmalonyl-CoA hydrolase
   H2O + (S)-methylmalonyl-CoA(5-) ⇌ Methylmalonate + CoA + H+  (cytosol)
   Genes: HMPREF9457_RS09075
   MetaNetX MNXR84987

8. 3-Oxopropanoate:NADP+ oxidoreductase (decarboxylating, CoA-acetylating)
   CoA + 3-oxopropanoate + NADP+ ⇌ H+ + Malonyl-CoA + NADPH  (cytosol)
   Genes: HMPREF9457_RS00200 or WP_005336202.1
   MetaNetX MNXR8994

9. Propionate kinase, EC 2.7.2.1
   ADP + Propanoyl phosphate ⇌ ATP + Propionate  (cytosol)
   Genes: WP_005336518.1 or HMPREF9457_RS01170
   MetaNetX MNXR4375

Genes: HMPREF9457_RS09295, WP_044912004.1, HMPREF9457_RS14965, HMPREF9457_RS17260, HMPREF9457_RS05140, WP_005339755.1, WP_005336314.1, WP_005336723.1, HMPREF9457_RS01870, HMPREF9457_RS09075, HMPREF9457_RS00200, WP_005336202.1, HMPREF9457_RS00930, HMPREF9457_RS05470, WP_005336518.1, HMPREF9457_RS01170